One subsystem of 1263006.0 (lanl/friendlyNets), a genome-scale metabolic model of Firmicutes bacterium CAG:170: 9 reactions and 9 genes.
The model file names no subsystems; reactions are grouped by the subsystem or pathway that their identifiers have in BiGG, VMH, KEGG or MetaCyc, so a group may be only a fragment of its pathway.

1. acetyl-CoA:L-serine O-acetyltransferase, EC 2.3.1.30
   Acetyl-CoA + L-Serine → CoA + O-Acetyl-L-serine  (cytosol)
   Genes: CDB87617.1

2. O3-acetyl-L-serine:hydrogen-sulfide 2-amino-2-carboxyethyltransferase, EC 2.5.1.47, 2.5.1.65
   H2S + O-Acetyl-L-serine → Acetate + L-Cysteine  (cytosol)
   Genes: CDB86912.1 or CDB87446.1

3. L-Cysteine:2-oxoglutarate aminotransferase, EC 2.6.1.1, 2.6.1.3
   2-Oxoglutarate + L-Cysteine ⇌ Mercaptopyruvate + L-Glutamate  (cytosol)
   Genes: CDB87394.1 or CDB86533.1

4. Methylthioadenosine methylthioribohydrolase, EC 3.2.2.16, 3.2.2.9
   5-Methylthioadenosine + H2O ⇌ Adenine + 5-Methylthio-D-ribose  (cytosol)
   Genes: CDB87811.1 and CDB87811.1

5. S-Adenosyl-L-homocysteine homocysteinylribohydrolase, EC 3.2.2.9
   S-Adenosyl-homocysteine + H2O ⇌ Adenine + S-Ribosylhomocysteine  (cytosol)
   Genes: CDB87811.1

6. S-Adenosyl-L-methionine:DNA (cytosine-5-)-methyltransferase, EC 2.1.1.37
   S-Adenosyl-L-methionine + DNA cytosine → DNA 5-methylcytosine + S-Adenosyl-homocysteine + H+  (cytosol)
   Genes: CDB87840.1

7. S-Adenosyl-L-homocysteine hydrolase, EC 3.3.1.1
   H2O + S-Adenosyl-homocysteine ⇌ Homocysteine + Adenosine  (cytosol)
   Genes: CDB87574.1

8. 5-Methyltetrahydrofolate:L-homocysteine S-methyltransferase, EC 2.1.1.13
   Homocysteine + 5-Methyltetrahydrofolate ⇌ L-Methionine + Tetrahydrofolate  (cytosol)
   Genes: CDB86487.1

9. ATP:L-methionine S-adenosyltransferase, EC 2.5.1.6
   H2O + ATP + L-Methionine → Phosphate + PPi + S-Adenosyl-L-methionine + H+  (cytosol)

Genes: CDB87617.1, CDB87811.1, CDB86912.1, CDB87446.1, CDB87394.1, CDB86533.1, CDB87840.1, CDB86487.1, CDB87574.1

Subsystem: Cysteine and methionine metabolism